Pentose phosphate pathway in an organism or community that the file does not name
Subsystem of E. coli iJR904 (bioasp/meneco-pp), a genome-scale metabolic model of an organism or community that the file does not name. It holds 5 reactions.
The model file names no subsystems; reactions are grouped by the subsystem or pathway that their identifiers have in BiGG, VMH, KEGG or MetaCyc, so a group may be only a fragment of its pathway.

1. 2-dehydro-3-deoxy-phosphogluconate aldolase, EC 4.1.2.14, 4.1.2.55
   2-Dehydro-3-deoxy-D-gluconate 6-phosphate => Pyruvate + Glyceraldehyde 3-phosphate  (cytosol)

2. Transaldolase, EC 2.2.1.2
   Glyceraldehyde 3-phosphate + Sedoheptulose 7-phosphate <=> D-Fructose 6-phosphate + D-Erythrose 4-phosphate  (cytosol)

3. Transketolase, EC 2.2.1.1
   Alpha-D-Ribose 5-phosphate + xu5p-D <=> Sedoheptulose 7-phosphate + Glyceraldehyde 3-phosphate  (cytosol)

4. Glucose 6-phosphate dehydrogenase, EC 1.1.1.363, 1.1.1.49
   D-Glucose 6-phosphate + NADP+ <=> H+ + NADPH + 6-phospho-D-glucono-1,5-lactone  (cytosol)

5. Phosphogluconate dehydrogenase, EC 1.1.1.351, 1.1.1.44
   6-Phospho-D-gluconate + NADP+ => CO2 + NADPH + ru5p-D  (cytosol)